Transport, Inner Membrane in Vibrio campbellii ATCC BAA 1116 ATCC BAA 1116 BB120 (part 1 of 2)
Subsystem of EMBL GEMs Vibrio campbellii ATCC BAA 1116 ATCC BAA 1116 BB120, a genome-scale metabolic model of Vibrio campbellii ATCC BAA 1116 ATCC BAA 1116 BB120. It holds 199 reactions and 117 genes.
The model file names no subsystems; reactions are grouped by the subsystem or pathway that their identifiers have in BiGG, VMH, KEGG or MetaCyc, so a group may be only a fragment of its pathway.

- 1,2-Diacyl-sn-glycerol (dihexadec-9-enoyl, n-C16:1) [periplasm] → 1,2-Diacyl-sn-glycerol (dihexadec-9-enoyl, n-C16:1) [cytosol]. 1,2 diacylglycerol transport via flipping (periplasm to cytoplasm, n-C16:1), no gene assigned.
- (S)-Propane-1,2-diol [periplasm] ⇌ (S)-Propane-1,2-diol [cytosol]. (S)-Propane-1,2-diol facilitated transport (periplasm), encoded by WP_005536119.1.
- ATP [cytosol] + H2O [cytosol] + 1,4-alpha-D-glucan [periplasm] → 1,4-alpha-D-glucan [cytosol] + ADP [cytosol] + H+ [cytosol] + Phosphate [cytosol]. 1,4-alpha-D-glucan transport via ABC system (periplasm), encoded by malG and WP_010645034.1 and WP_011999459.1 and WP_011999461.1.
- 2,3-diaminopropionate [periplasm] + H+ [periplasm] → 2,3-diaminopropionate [cytosol] + H+ [cytosol]. 2,3-diaminopropionate transport in via proton symport, no gene assigned.
- 2-dodecanoyl-sn-glycerol 3-phosphate [periplasm] → 2-dodecanoyl-sn-glycerol 3-phosphate [cytosol]. 2-Acyl-sn-glycero-3-phosphatidate (n-C12:0) transporter via facilitated diffusion (periplasm), no gene assigned.
- 2-tetradecanoyl-sn-glycerol 3-phosphate [periplasm] → 2-tetradecanoyl-sn-glycerol 3-phosphate [cytosol]. 2-Acyl-sn-glycero-3-phosphatidate (n-C14:0) transporter via facilitated diffusion (periplasm), no gene assigned.
- 2-tetradec-7-enoyl-sn-glycerol 3-phosphate [periplasm] → 2-tetradec-7-enoyl-sn-glycerol 3-phosphate [cytosol]. 2-Acyl-sn-glycero-3-phosphatidate (n-C14:1) transporter via facilitated diffusion (periplasm), no gene assigned.
- 2-hexadecanoyl-sn-glycerol 3-phosphate [periplasm] → 2-hexadecanoyl-sn-glycerol 3-phosphate [cytosol]. 2-Acyl-sn-glycero-3-phosphatidate (n-C16:0) transporter via facilitated diffusion (periplasm), no gene assigned.
- 2-hexadec-9-enoyl-sn-glycerol 3-phosphate [periplasm] → 2-hexadec-9-enoyl-sn-glycerol 3-phosphate [cytosol]. 2-Acyl-sn-glycero-3-phosphatidate (n-C16:1) transporter via facilitated diffusion (periplasm), no gene assigned.
- 2-octadecanoyl-sn-glycerol 3-phosphate [periplasm] → 2-octadecanoyl-sn-glycerol 3-phosphate [cytosol]. 2-Acyl-sn-glycero-3-phosphatidate (n-C18:0) transporter via facilitated diffusion (periplasm), no gene assigned.
- 2-octadec-11-enoyl-sn-glycerol 3-phosphate [periplasm] → 2-octadec-11-enoyl-sn-glycerol 3-phosphate [cytosol]. 2-Acyl-sn-glycero-3-phosphatidate (n-C18:1) transporter via facilitated diffusion (periplasm), no gene assigned.
- 2-Acyl-sn-glycero-3-phosphoethanolamine (n-C12:0) [periplasm] → 2-Acyl-sn-glycero-3-phosphoethanolamine (n-C12:0) [cytosol]. 2-Acyl-sn-glycero-3-phosphoethanolamine (n-C12:0) transporter via facilitated diffusion (periplasm), no gene assigned.
- 2-Acyl-sn-glycero-3-phosphoethanolamine (n-C14:0) [periplasm] → 2-Acyl-sn-glycero-3-phosphoethanolamine (n-C14:0) [cytosol]. 2-Acyl-sn-glycero-3-phosphoethanolamine (n-C14:0) transporter via facilitated diffusion (periplasm), no gene assigned.
- 2-Acyl-sn-glycero-3-phosphoethanolamine (n-C14:1) [periplasm] → 2-Acyl-sn-glycero-3-phosphoethanolamine (n-C14:1) [cytosol]. 2-Acyl-sn-glycero-3-phosphoethanolamine (n-C14:1) transporter via facilitated diffusion (periplasm), no gene assigned.
- 2-Acyl-sn-glycero-3-phosphoethanolamine (n-C16:0) [periplasm] → 2-Acyl-sn-glycero-3-phosphoethanolamine (n-C16:0) [cytosol]. 2-Acyl-sn-glycero-3-phosphoethanolamine (n-C16:0) transporter via facilitated diffusion (periplasm), no gene assigned.
- 2-Acyl-sn-glycero-3-phosphoethanolamine (n-C16:1) [periplasm] → 2-Acyl-sn-glycero-3-phosphoethanolamine (n-C16:1) [cytosol]. 2-Acyl-sn-glycero-3-phosphoethanolamine (n-C16:1) transporter via facilitated diffusion (periplasm), no gene assigned.
- 2-Acyl-sn-glycero-3-phosphoethanolamine (n-C18:0) [periplasm] → 2-Acyl-sn-glycero-3-phosphoethanolamine (n-C18:0) [cytosol]. 2-Acyl-sn-glycero-3-phosphoethanolamine (n-C18:0) transporter via facilitated diffusion (periplasm), no gene assigned.
- 2-Acyl-sn-glycero-3-phosphoethanolamine (n-C18:1) [periplasm] → 2-Acyl-sn-glycero-3-phosphoethanolamine (n-C18:1) [cytosol]. 2-Acyl-sn-glycero-3-phosphoethanolamine (n-C18:1) transporter via facilitated diffusion (periplasm), no gene assigned.
- 2-Acyl-sn-glycero-3-phosphoglycerol (n-C12:0) [periplasm] → 2-Acyl-sn-glycero-3-phosphoglycerol (n-C12:0) [cytosol]. 2-Acyl-sn-glycero-3-phosphoglycerol (n-C12:0) transporter via facilitated diffusion (periplasm), no gene assigned.
- 2-Acyl-sn-glycero-3-phosphoglycerol (n-C14:0) [periplasm] → 2-Acyl-sn-glycero-3-phosphoglycerol (n-C14:0) [cytosol]. 2-Acyl-sn-glycero-3-phosphoglycerol (n-C14:0) transporter via facilitated diffusion (periplasm), no gene assigned.
- 2-Acyl-sn-glycero-3-phosphoglycerol (n-C14:1) [periplasm] → 2-Acyl-sn-glycero-3-phosphoglycerol (n-C14:1) [cytosol]. 2-Acyl-sn-glycero-3-phosphoglycerol (n-C14:1) transporter via facilitated diffusion (periplasm), no gene assigned.
- 2-Acyl-sn-glycero-3-phosphoglycerol (n-C16:0) [periplasm] → 2-Acyl-sn-glycero-3-phosphoglycerol (n-C16:0) [cytosol]. 2-Acyl-sn-glycero-3-phosphoglycerol (n-C16:0) transporter via facilitated diffusion (periplasm), no gene assigned.
- 2-Acyl-sn-glycero-3-phosphoglycerol (n-C16:1) [periplasm] → 2-Acyl-sn-glycero-3-phosphoglycerol (n-C16:1) [cytosol]. 2-Acyl-sn-glycero-3-phosphoglycerol (n-C16:1) transporter via facilitated diffusion (periplasm), no gene assigned.
- 2-Acyl-sn-glycero-3-phosphoglycerol (n-C18:0) [periplasm] → 2-Acyl-sn-glycero-3-phosphoglycerol (n-C18:0) [cytosol]. 2-Acyl-sn-glycero-3-phosphoglycerol (n-C18:0) transporter via facilitated diffusion (periplasm), no gene assigned.
- 2-Acyl-sn-glycero-3-phosphoglycerol (n-C18:1) [periplasm] → 2-Acyl-sn-glycero-3-phosphoglycerol (n-C18:1) [cytosol]. 2-Acyl-sn-glycero-3-phosphoglycerol (n-C18:1) transporter via facilitated diffusion (periplasm), no gene assigned.
- H+ [periplasm] + 3,4-Dihydroxybenzoate [periplasm] ⇌ H+ [cytosol] + 3,4-Dihydroxybenzoate [cytosol]. 3,4DHBZ1t LPAREN pp RPAREN, no gene assigned.
- H+ [periplasm] + 4-Hydroxyphenylacetate [periplasm] → H+ [cytosol] + 4-Hydroxyphenylacetate [cytosol]. 4 hydroxyphenylacetate transport in via proton symport periplasm, encoded by phnR.
- Acetoacetate [periplasm] + H+ [periplasm] ⇌ Acetoacetate [cytosol] + H+ [cytosol]. Acetoacetate transport via proton symport  (periplasm), no gene assigned.
- Acetaldehyde [periplasm] ⇌ Acetaldehyde [cytosol]. Acetaldehyde reversible transport (periplasm), spontaneous (no gene).
- Phosphoenolpyruvate [cytosol] + N-Acetyl-D-glucosamine [periplasm] → N-Acetyl-D-glucosamine 6-phosphate [cytosol] + Pyruvate [cytosol]. N-Acetyl-D-glucosamine transport via PEP:Pyr PTS  (periplasm), encoded by (C1N50_RS12440 and WP_012127324.1) or (crr and C1N50_RS12440 and ptsG) or (C1N50_RS12440 and ptsI and WP_012127254.1) or (crr and C1N50_RS12440 and ptsI and ptsG).
- H+ [periplasm] + Pyruvate [periplasm] ⇌ H+ [cytosol] + Pyruvate [cytosol]. Pyruvate reversible transport via proton symport (periplasm), encoded by WP_012126511.1.
- O-Acetyl-L-serine [cytosol] → O-Acetyl-L-serine [periplasm]. O-Acetyl-L-serine export via facilitated transport, encoded by WP_011999061.1 or WP_011999432.1 or WP_012130212.1 or WP_021018071.1.
- Acetate [periplasm] + H+ [periplasm] ⇌ Acetate [cytosol] + H+ [cytosol]. Acetate reversible transport via proton symport (periplasm), encoded by C1N50_RS13240 or WP_012126511.1.
- Acetate [periplasm] + Sodium [periplasm] ⇌ Acetate [cytosol] + Sodium [cytosol]. Na+/Acetate symport (periplasm), encoded by WP_012126511.1.
- Adenine [periplasm] + H+ [periplasm] ⇌ Adenine [cytosol] + H+ [cytosol]. Adenine transport via proton symport (reversible) (periplasm), encoded by C1N50_RS13145 or WP_012126791.1.
- L-Alanine [periplasm] + Sodium [periplasm] → L-Alanine [cytosol] + Sodium [cytosol]. L-alanine transport in via sodium symport (periplasm), encoded by WP_041853420.1.
- Allantoin [periplasm] + H+ [periplasm] ⇌ Allantoin [cytosol] + H+ [cytosol]. Allantoin transport in via proton symport (periplasm), no gene assigned.
- L-Arabinose [cytosol] + H+ [periplasm] → H+ [cytosol] + L-Arabinose [periplasm]. L-arabinose transport via proton antiport (periplasm), encoded by WP_012129925.1.
- Phosphoenolpyruvate [cytosol] + Arbutin [periplasm] → Arbutin 6-phosphate [cytosol] + Pyruvate [cytosol]. Arbutin transport via PEP:Pyr PTS (periplasm), no gene assigned.
- Arsenite [cytosol] + Sodium [periplasm] → Sodium [cytosol] + Arsenite [periplasm]. Arsenite transporter via sodium antiport (periplasm), encoded by arsB.
- ATP [cytosol] + H2O [cytosol] + L-Aspartate [periplasm] → ADP [cytosol] + L-Aspartate [cytosol] + H+ [cytosol] + Phosphate [cytosol]. L-aspartate transport via ABC system (periplasm) (EC 3.6.3.21), encoded by C1N50_RS08340 and C1N50_RS08350 and WP_012128033.1 and WP_041853185.1.
- L-Aspartate [periplasm] + 2 H+ [periplasm] → L-Aspartate [cytosol] + 2 H+ [cytosol]. Aspartate transport via proton symport (2 H) (periplasm), encoded by C1N50_RS13240.
- L-Aspartate [periplasm] + 3 H+ [periplasm] → L-Aspartate [cytosol] + 3 H+ [cytosol]. L-asparate transport via proton symport (3 H) (periplasm), encoded by C1N50_RS01100 or WP_012129297.1.
- L-Aspartate [periplasm] + H+ [periplasm] → L-Aspartate [cytosol] + H+ [cytosol]. L-aspartate transport in via proton symport (periplasm), encoded by WP_011999170.1 or WP_012128346.1.
- Butyrate (n-C4:0) [periplasm] + H+ [periplasm] ⇌ Butyrate (n-C4:0) [cytosol] + H+ [cytosol]. Butyrate transport via proton symport, reversible (periplasm), encoded by WP_012126511.1.
- Butyrate (n-C4:0) [periplasm] + Sodium [periplasm] → Butyrate (n-C4:0) [cytosol] + Sodium [cytosol]. Butyrate transport via sodium symport (periplasm), encoded by WP_012126511.1.
- H+ [periplasm] + Benzoate [periplasm] → H+ [cytosol] + Benzoate [cytosol]. Benzoate transport in via proton symport (periplasm), encoded by C1N50_RS13240.
- Phosphoenolpyruvate [cytosol] + Cellobiose [extracellular space] → Pyruvate [cytosol] + 6pgg c [cytosol]. Cellobiose transport via PEPPyr PTS, encoded by C1N50_RS02130 and WP_005441973.1 and WP_012127037.1.
- ATP [cytosol] + H2O [cytosol] + Cys-Gly [periplasm] → ADP [cytosol] + Cys-Gly [cytosol] + H+ [cytosol] + Phosphate [cytosol]. L-Cysteinylglycine (Cys-Gly) transport via ABC system (periplasm), no gene assigned.
- Choline [periplasm] + H+ [periplasm] → Choline [cytosol] + H+ [cytosol]. Choline transport via proton symport (periplasm), encoded by WP_012129872.1.
- Phosphoenolpyruvate [cytosol] + N,N'-diacetylchitobiose [periplasm] → Diacetylchitobiose-6-phosphate [cytosol] + Pyruvate [cytosol]. Chitobiose transport via PEP:Pyr PTS (periplasm), encoded by ptsI.
- CO2 [periplasm] ⇌ CO2 [cytosol]. CO2 transporter via diffusion (periplasm), spontaneous (no gene).
- Cytosine [periplasm] + H+ [periplasm] → Cytosine [cytosol] + H+ [cytosol]. Cytosine transport in via proton symport (periplasm), encoded by WP_011999543.1.
- ATP [cytosol] + L-Cysteine [cytosol] + H2O [cytosol] → ADP [cytosol] + H+ [cytosol] + Phosphate [cytosol] + L-Cysteine [periplasm]. L-cysteine export via ABC system (cytoplasm to periplasm) (EC 3.6.3.21), encoded by WP_012128223.1 and WP_012128224.1.
- L-Cysteine [cytosol] → L-Cysteine [periplasm]. L-cysteine export via facilitated transport, encoded by WP_011999061.1 or WP_011999432.1 or WP_012130212.1 or WP_021018071.1.
- 2-Dehydro-3-deoxy-D-gluconate [periplasm] + H+ [periplasm] ⇌ 2-Dehydro-3-deoxy-D-gluconate [cytosol] + H+ [cytosol]. 2-dehydro-3-deoxy-D-gluconate transport via proton symport, reversible (periplasm), no gene assigned.
- Ethanol [periplasm] ⇌ Ethanol [cytosol]. Ethanol reversible transport via diffusion (periplasm), spontaneous (no gene).
- ATP [cytosol] + CoA [cytosol] + H+ [periplasm] + Isobutyrate [periplasm] → AMP [cytosol] + H+ [cytosol] + Diphosphate [cytosol] + Isobutyryl-CoA [cytosol]. Fatty-acid--CoA ligase (isobutanoate transport via vectoral Co-A coupling), no gene assigned.
- Formaldehyde [periplasm] ⇌ Formaldehyde [cytosol]. Formaldehyde transport via diffusion (periplasm), spontaneous (no gene).
- GTP [cytosol] + H2O [cytosol] + Fe2+ [periplasm] → Fe2+ [cytosol] + GDP [cytosol] + H+ [cytosol] + Phosphate [cytosol]. Iron (II) transport via ABC system (GTP) (periplasm), encoded by WP_012127197.1.
- GTP [cytosol] + H2O [cytosol] + Fe3+ [periplasm] → Fe3+ [cytosol] + GDP [cytosol] + H+ [cytosol] + Phosphate [cytosol]. Iron (III) transport via ABC system (GTP) (periplasm), encoded by WP_012127197.1.
- Enterochelin [cytosol] + H+ [periplasm] → H+ [cytosol] + Enterochelin [periplasm]. Enterochelin transport (secretion), no gene assigned.
- Formamide [cytosol] ⇌ Formamide [periplasm]. Formamide transport, no gene assigned.
- Phosphoenolpyruvate [cytosol] + D-Fructose [periplasm] → D-Fructose 1-phosphate [cytosol] + Pyruvate [cytosol]. D-fructose transport via PEP:Pyr PTS (periplasm), encoded by (C1N50_RS12440 and WP_012129498.1 and WP_012129500.1) or (C1N50_RS12440 and ptsI and WP_012129498.1 and WP_012129500.1).
- Fumarate [periplasm] + 2 H+ [periplasm] → Fumarate [cytosol] + 2 H+ [cytosol]. Fumarate transport via proton symport (2 H) (periplasm), encoded by C1N50_RS13240.
- Succinate [cytosol] + Fumarate [periplasm] ⇌ Fumarate [cytosol] + Succinate [periplasm]. Succinate:fumarate antiporter (periplasm), encoded by C1N50_RS01100 or WP_012129297.1 or dcuC.
- 2 H+ [periplasm] + Succinate [periplasm] → 2 H+ [cytosol] + Succinate [cytosol]. Succinate transport via proton symport (2 H) (periplasm), encoded by C1N50_RS13240.
- 3 H+ [periplasm] + Succinate [periplasm] → 3 H+ [cytosol] + Succinate [cytosol]. Succintate transport via proton symport (3 H) (periplasm), encoded by C1N50_RS01100 or WP_012129297.1.
- Fumarate [periplasm] + 3 H+ [periplasm] → Fumarate [cytosol] + 3 H+ [cytosol]. Fumarate transport via proton symport (3 H) (periplasm), encoded by C1N50_RS01100 or WP_012129297.1 or dcuC.
- ATP [cytosol] + H2O [cytosol] + Sn-Glycero-3-phosphocholine [periplasm] → ADP [cytosol] + Sn-Glycero-3-phosphocholine [cytosol] + H+ [cytosol] + Phosphate [cytosol]. Sn-glycerol-3-phosphocholine transport via ABC system (periplasm), encoded by (WP_010648031.1 and WP_012129848.1 and ugpA and WP_012129850.1) or (WP_012129848.1 and ugpA and WP_012129850.1 and WP_012129851.1).
- ATP [cytosol] + H2O [cytosol] + Sn-Glycero-3-phosphoethanolamine [periplasm] → ADP [cytosol] + Sn-Glycero-3-phosphoethanolamine [cytosol] + H+ [cytosol] + Phosphate [cytosol]. Sn-glycerol-3-phosphoethanolamine transport via ABC system (periplasm), encoded by (WP_010648031.1 and WP_012129848.1 and ugpA and WP_012129850.1) or (WP_012129848.1 and ugpA and WP_012129850.1 and WP_012129851.1).
- ATP [cytosol] + H2O [cytosol] + Glycerophosphoglycerol [periplasm] → ADP [cytosol] + Glycerophosphoglycerol [cytosol] + H+ [cytosol] + Phosphate [cytosol]. Sn-glycerol-3-phosphoglycerol transport via ABC system (periplasm), encoded by (WP_010648031.1 and WP_012129848.1 and ugpA and WP_012129850.1) or (WP_012129848.1 and ugpA and WP_012129850.1 and WP_012129851.1).
- ATP [cytosol] + H2O [cytosol] + Sn-Glycero-3-phospho-1-inositol [periplasm] → ADP [cytosol] + Sn-Glycero-3-phospho-1-inositol [cytosol] + H+ [cytosol] + Phosphate [cytosol]. Sn-glycerol-3-phosphoethanolamine transport via ABC system (periplasm), encoded by (WP_010648031.1 and WP_012129848.1 and ugpA and WP_012129850.1) or (WP_012129848.1 and ugpA and WP_012129850.1 and WP_012129851.1).
- ATP [cytosol] + H2O [cytosol] + Glycerophosphoserine [periplasm] → ADP [cytosol] + Glycerophosphoserine [cytosol] + H+ [cytosol] + Phosphate [cytosol]. Sn-glycerol-3-phosphoserine transport via ABC system (periplasm), encoded by (WP_010648031.1 and WP_012129848.1 and ugpA and WP_012129850.1) or (WP_012129848.1 and ugpA and WP_012129850.1 and WP_012129851.1).
- D-Gluconate [periplasm] + H+ [periplasm] ⇌ D-Gluconate [cytosol] + H+ [cytosol]. D-gluconate transport via proton symport, reversible (periplasm), encoded by WP_011999069.1 or WP_012126707.1.
- Phosphoenolpyruvate [cytosol] + D-Glucose [periplasm] → D-Glucose 6-phosphate [cytosol] + Pyruvate [cytosol]. D-glucose transport via PEP:Pyr PTS (periplasm), encoded by (crr and C1N50_RS12440) or (crr and C1N50_RS12440 and ptsG) or (crr and C1N50_RS12440 and ptsI and WP_011999147.1) or (crr and C1N50_RS12440 and ptsI and ptsG).
- D-Glucarate [periplasm] + H+ [periplasm] ⇌ D-Glucarate [cytosol] + H+ [cytosol]. D-glucarate transport via proton symport, reversible (periplasm), no gene assigned.
- ATP [cytosol] + H2O [cytosol] + L-Glutamate [periplasm] → ADP [cytosol] + L-Glutamate [cytosol] + H+ [cytosol] + Phosphate [cytosol]. L-glutamate transport via ABC system (periplasm) (EC 3.6.3.21), encoded by C1N50_RS08340 and C1N50_RS08350 and WP_012128033.1 and WP_041853185.1.
- 4-Aminobutanoate [cytosol] + L-Glutamate [periplasm] ⇌ L-Glutamate [cytosol] + 4-Aminobutanoate [periplasm]. 4-aminobutyrate/glutamate antiport (periplasm), encoded by C1N50_RS07700.
- L-Glutamate [periplasm] + H+ [periplasm] ⇌ L-Glutamate [cytosol] + H+ [cytosol]. L-glutamate transport via proton symport, reversible (periplasm), encoded by WP_011999170.1 or WP_012128346.1.
- L-Glutamate [periplasm] + Sodium [periplasm] → L-Glutamate [cytosol] + Sodium [cytosol]. Na+/glutamate symport (periplasm), encoded by WP_005428854.1 or WP_021018370.1.
- D-Glyceraldehyde [periplasm] ⇌ D-Glyceraldehyde [cytosol]. Glyceraldehyde facilitated diffusion (periplasm), encoded by WP_005536119.1.
- ATP [cytosol] + H2O [cytosol] + Glycine betaine [periplasm] → ADP [cytosol] + Glycine betaine [cytosol] + H+ [cytosol] + Phosphate [cytosol]. Glycine betaine transport via ABC system (periplasm), encoded by WP_005425967.1 and WP_012129666.1 and WP_021018166.1.
- ATP [cytosol] + H2O [cytosol] + Glycerol 2-phosphate [periplasm] → ADP [cytosol] + Glycerol 2-phosphate [cytosol] + H+ [cytosol] + Phosphate [cytosol]. Sn-Glycerol 2-phosphate transport via ABC system (periplasm), encoded by (WP_010648031.1 and WP_012129848.1 and ugpA and WP_012129850.1) or (WP_012129848.1 and ugpA and WP_012129850.1 and WP_012129851.1).
- ATP [cytosol] + H2O [cytosol] + Glycerol 3-phosphate [periplasm] → ADP [cytosol] + Glycerol 3-phosphate [cytosol] + H+ [cytosol] + Phosphate [cytosol]. Sn-Glycerol 3-phosphate transport via ABC system (periplasm) (EC 3.6.3.20), encoded by (WP_010648031.1 and WP_012129848.1 and ugpA and WP_012129850.1) or (WP_012129848.1 and ugpA and WP_012129850.1 and WP_012129851.1).
- Phosphate [cytosol] + Glycerol 3-phosphate [periplasm] → Glycerol 3-phosphate [cytosol] + Phosphate [periplasm]. Glycerol-3-phosphate : phosphate antiporter (periplasm), encoded by glpT.
- Glycerol [cytosol] ⇌ Glycerol [periplasm]. Glycerol transport via channel (periplasm), encoded by WP_005536119.1 (can also be spontaneous).
- Glycine [periplasm] + Sodium [periplasm] → Glycine [cytosol] + Sodium [cytosol]. Glycine transport in via sodium symport (periplasm), encoded by WP_041853420.1.
- ATP [cytosol] + Reduced glutathione [cytosol] + H2O [cytosol] → ADP [cytosol] + H+ [cytosol] + Phosphate [cytosol] + Reduced glutathione [periplasm]. Glutathione export via ABC system (cytoplasm to periplasm), encoded by WP_012128155.1 or (WP_012128223.1 and WP_012128224.1).
- Guanine [periplasm] + H+ [periplasm] → Guanine [cytosol] + H+ [cytosol]. Guanine transport in via proton symport (periplasm), encoded by WP_012126791.1.
- Sodium [periplasm] + Bicarbonate [periplasm] → Bicarbonate [cytosol] + Sodium [cytosol]. Bicarbonate transport (Na/HCO3 cotransport periplasme), encoded by WP_041853279.1.
- H2O [periplasm] ⇌ H2O [cytosol]. H2O transport via diffusion (periplasm), encoded by aqpZ (can also be spontaneous).
- Hydrogen sulfide [cytosol] → Hydrogen sulfide [periplasm]. H2s transport (periplasm), spontaneous (no gene).
- ATP [cytosol] + H2O [cytosol] + L-Histidine [periplasm] → ADP [cytosol] + H+ [cytosol] + L-Histidine [cytosol] + Phosphate [cytosol]. L-histidine transport via ABC system (periplasm) (EC 3.6.3.21), encoded by C1N50_RS08340 and C1N50_RS08350 and WP_012128033.1 and WP_041853185.1.
- L-Homoserine [cytosol] + H+ [periplasm] → H+ [cytosol] + L-Homoserine [periplasm]. L-homoserineserine efflux via proton symport, encoded by rhtB.
- ATP [cytosol] + H2O [cytosol] + L-Isoleucine [periplasm] → ADP [cytosol] + H+ [cytosol] + L-Isoleucine [cytosol] + Phosphate [cytosol]. L-isoleucine transport via ABC system (periplasm), encoded by C1N50_RS08340 and C1N50_RS08350 and WP_012128033.1 and WP_041853185.1.
- H+ [periplasm] + L-Isoleucine [periplasm] ⇌ H+ [cytosol] + L-Isoleucine [cytosol]. L-isoleucine reversible transport via proton symport (periplasm), encoded by WP_041853418.1.
- H+ [cytosol] + Indole [cytosol] → H+ [periplasm] + Indole [periplasm]. Indole transport via proton symport, irreversible (periplasm), encoded by WP_012127568.1 or (WP_012127568.1 and WP_012127569.1) or (WP_012126967.1 and WP_012127568.1 and WP_012127569.1).
- Myo-Inositol [periplasm] + Sodium [periplasm] → Myo-Inositol [cytosol] + Sodium [cytosol]. Na+/myo-inositol symporter (periplasm), encoded by WP_012128188.1.
- ATP [cytosol] + H2O [cytosol] + KDO(2)-lipid IV(A) [cytosol] → ADP [cytosol] + H+ [cytosol] + Phosphate [cytosol] + KDO(2)-lipid IV(A) [periplasm]. KDO(2)-lipid IV A transport via ABC system (periplasm), encoded by msbA or WP_012129547.1.
- L-alanine-D-glutamate [periplasm] + H+ [periplasm] → L-alanine-D-glutamate [cytosol] + H+ [cytosol]. L-alanyl-D-glutamate transport in via proton symport (periplasm), encoded by WP_010643312.1 or WP_011999196.1.
- L-alanine-L-glutamate [periplasm] + H+ [periplasm] → L-alanine-L-glutamate [cytosol] + H+ [cytosol]. L-alanyl-L-glutamate transport in via proton symport (periplasm), encoded by WP_010643312.1 or WP_011999196.1.
- Lactose [cytosol] + H+ [periplasm] → H+ [cytosol] + Lactose [periplasm]. Lactose transport via proton aniport (periplasm), encoded by WP_012129925.1.
- ATP [cytosol] + H2O [cytosol] + L-Leucine [periplasm] → ADP [cytosol] + H+ [cytosol] + L-Leucine [cytosol] + Phosphate [cytosol]. L-leucine transport via ABC system (periplasm), encoded by C1N50_RS08340 and C1N50_RS08350 and WP_012128033.1 and WP_041853185.1.
- H+ [periplasm] + L-Leucine [periplasm] ⇌ H+ [cytosol] + L-Leucine [cytosol]. L-leucine reversible transport via proton symport (periplasm), encoded by WP_041853418.1.